Biotin metabolism in Rhodopseudomonas palustris (strain BisB18)
Subsystem of Path2Models BMID000000140581, a genome-scale metabolic model of Rhodopseudomonas palustris (strain BisB18). It holds 16 reactions and 23 genes.
The model assigns no subsystems; reactions are grouped by the KEGG pathway of their KEGG reaction, so a group may be only a fragment of its pathway. Arrows are two-way because the pipeline did not curate directions.

1. Biotinyl-5'-AMP:apo-[carboxylase] ligase (AMP-forming), EC 6.3.4.10, 6.3.4.11, 6.3.4.15, 6.3.4.9
   H(+) + AMP + Holo-[carboxylase] <-> biotinyl-5'-AMP + Apo-[carboxylase]  (intracellular)
   Genes: RPC_1056 or RPC_2418

2. biotin:CoA ligase (AMP-forming), EC 6.2.1.11, 6.3.4.10, 6.3.4.11, 6.3.4.15, 6.3.4.9
   H(+) + ATP + biotin <-> diphosphate(3-) + biotinyl-5'-AMP  (intracellular)
   Genes: RPC_1056 or RPC_2418

3. 6-Carboxyhyxanoate:CoA ligase (AMP-forming), EC 6.2.1.14
   diphosphate(3-) + AMP + pimeloyl-CoA(5-) <-> CoA + pimelate(2-) + ATP  (intracellular)
   Genes: MetaCyc_GH3E_2124_MONOMER

4. dethiobiotin:sulfur sulfurtransferase, EC 2.8.1.6
   2 H(+) + dethiobiotin(1-) + 2 S-adenosyl-L-methionine + 2 e(-) + a sulfur acceptor <-> biotin + 2 5'-deoxyadenosine + 2 L-methionine zwitterion  (intracellular)
   Genes: RPC_3236

5. 7,8-Diaminononanoate:carbon-dioxide cyclo-ligase, EC 6.3.3.3
   3 H(+) + dethiobiotin(1-) + ADP + phosphate <-> 7,8-diaminononanoate cation + CO(2) + ATP  (intracellular)
   Genes: RPC_2098 or MetaCyc_GH3E_2123_MONOMER

6. 6-Carboxyhexanoyl-CoA:L-alanine C-carboxyhexanoyltransferase (decarboxylating), EC 2.3.1.47
   H(+) + L-alanine zwitterion + pimeloyl-CoA(5-) <-> 8-amino-7-oxononanoic acid zwitterion + CoA + CO(2)  (intracellular)
   Genes: RPC_2099 or MetaCyc_GH3E_2124_MONOMER

7. S-Adenosyl-L-methionine:8-amino-7-oxononanoate aminotransferase, EC 2.6.1.62
   8-amino-7-oxononanoic acid zwitterion + S-adenosyl-L-methionine <-> 7,8-diaminononanoate cation + S-adenosyl-4-methylthio-2-oxobutanoate  (intracellular)
   Genes: RPC_2097 or MetaCyc_GH3E_2122_MONOMER

8. RXN-11484.c, EC 2.3.1.47
   8-amino-7-oxononanoic acid zwitterion + CO(2) + holo-[acyl-carrier protein] <-> Pimelyl-[acyl-carrier protein] + L-alanine zwitterion  (intracellular)
   Genes: RPC_2099

9. glutaryl-[acp]-methyl-ester:malonyl-[acyl-carrier protein] C-acyltransferase (decarboxylating), EC 2.3.1.179, 2.3.1.41
   CO(2) + holo-[acyl-carrier protein] + 3-Ketopimeloyl-[acp] methyl ester <-> carboxyacetyl-[acyl-carrier protein] + Glutaryl-[acp] methyl ester  (intracellular)
   Genes: RPC_0348 or RPC_2108 or RPC_2109 or RPC_2302

10. glutaryl-[acp]-methyl-ester:NADP+ oxidoreductase, EC 1.3.1.10
   H(+) + NADPH + Enoylglutaryl-[acp] methyl ester <-> NADP(+) + Glutaryl-[acp] methyl ester  (intracellular)
   Genes: RPC_0347 or RPC_1140 or RPC_1999

11. 3-hydroxyglutaryl-[acp]-methyl-ester:NADP+ oxidoreductase, EC 1.1.1.100
   H(+) + NADPH + 3-Ketoglutaryl-[acp] methyl ester <-> NADP(+) + 3-Hydroxyglutaryl-[acp] methyl ester  (intracellular)
   Genes: RPC_2300 or RPC_3013 or RPC_3184 or RPC_3650 or RPC_3795

12. 3-hydroxyglutaryl-[acp]-methyl-ester hydro-lyase, EC 4.2.1.59
   H2O + Enoylglutaryl-[acp] methyl ester <-> 3-Hydroxyglutaryl-[acp] methyl ester  (intracellular)
   Genes: RPC_2110 or RPC_2446

13. 3-hydroxypimeloyl-[acp]-methyl-ester:NADP+ oxidoreductase, EC 1.1.1.100
   H(+) + NADPH + 3-Ketopimeloyl-[acp] methyl ester <-> NADP(+) + 3-Hydroxypimeloyl-[acp] methyl ester  (intracellular)
   Genes: RPC_2300 or RPC_3013 or RPC_3184 or RPC_3650 or RPC_3795

14. 3-hydroxypimeloyl-[acp]-methyl-ester hydro-lyase, EC 4.2.1.59
   H2O + Enoylpimeloyl-[acp] methyl ester <-> 3-Hydroxypimeloyl-[acp] methyl ester  (intracellular)
   Genes: RPC_2110 or RPC_2446

15. pimelyl-[acyl-carrier protein]-methyl-ester:NADP+ oxidoreductase, EC 1.3.1.10
   H(+) + NADPH + Enoylpimeloyl-[acp] methyl ester <-> Pimelyl-[acyl-carrier protein] methyl ester + NADP(+)  (intracellular)
   Genes: RPC_0347 or RPC_1140 or RPC_1999

16. malonyl-[acyl-carrier protein]-methyl-ester:malonyl-[acyl-carrier protein] C-acyltransferase, EC 2.3.1.179, 2.3.1.41
   CO(2) + holo-[acyl-carrier protein] + 3-Ketoglutaryl-[acp] methyl ester <-> carboxyacetyl-[acyl-carrier protein] + Malonyl-[acp] methyl ester  (intracellular)
   Genes: RPC_0348 or RPC_2108 or RPC_2109 or RPC_2302

Genes: RPC_1056, RPC_2418, RPC_3236, RPC_2098, MetaCyc_GH3E_2123_MONOMER, RPC_2097, MetaCyc_GH3E_2122_MONOMER, RPC_2099, MetaCyc_GH3E_2124_MONOMER, RPC_2300, RPC_3013, RPC_3184, RPC_3650, RPC_3795, RPC_2110, RPC_2446, RPC_0347, RPC_1140, RPC_1999, RPC_0348, RPC_2108, RPC_2109, RPC_2302